Pathway: Glycerophospholipid metabolism - Streptococcus agalactiae A909 (serotype Ia)
KEGG pathway sak00564
Organism: Streptococcus agalactiae A909 (serotype Ia) (Prokaryotes > Bacteria > Bacilli > Streptococcus)
Genes are placed on KEGG's reference pathway by orthology. The organism may not use every step.
Class: Metabolism > Lipid metabolism

[Reactions]
  Phosphatidate => CDP-diacylglycerol. CTP + Phosphatidate <=> Diphosphate + CDP-diacylglycerol (R01799, EC 2.7.7.41). Catalysed by phosphatidate cytidylyltransferase: cdsA (SAK_1873).
  1,2-Diacyl-sn-glycerol => Phosphatidate. ATP + 1,2-Diacyl-sn-glycerol <=> ADP + Phosphatidate (R02240, EC 2.7.1.107). Catalysed by diacylglycerol kinase (ATP): SAK_0974.
  sn-Glycero-3-phosphocholine => sn-Glycerol 3-phosphate + Choline. sn-Glycero-3-phosphocholine + H2O <=> Choline + sn-Glycerol 3-phosphate (R01030, EC 3.1.4.46). Catalysed by glycerophosphoryl diester phosphodiesterase: SAK_1307.
  sn-Glycerol 3-phosphate <=> Glycerone phosphate. sn-Glycerol 3-phosphate + NAD+ <=> Glycerone phosphate + NADH + H+ (R00842, EC 1.1.1.94). Catalysed by glycerol-3-phosphate dehydrogenase (NAD(P)+): gpsA (SAK_0480).
  1-Acyl-sn-glycerol 3-phosphate => Phosphatidate. Phosphatidate + CoA <=> 1-Acyl-sn-glycerol 3-phosphate + Acyl-CoA (R02241, EC 2.3.1.51). Catalysed by 1-acyl-sn-glycerol-3-phosphate acyltransferase: SAK_0905.
  sn-Glycerol 3-phosphate <=> Glycerone phosphate. sn-Glycerol 3-phosphate + NADP+ <=> Glycerone phosphate + NADPH + H+ (R00844, EC 1.1.1.94). Catalysed by glycerol-3-phosphate dehydrogenase (NAD(P)+): gpsA.
  sn-Glycerol 3-phosphate <=> Glycerone phosphate. sn-Glycerol 3-phosphate + Oxygen <=> Glycerone phosphate + Hydrogen peroxide (R00846, EC 1.1.3.21). Catalysed by alpha-glycerophosphate oxidase: glpO (SAK_0346).
  sn-Glycerol 3-phosphate => 1-Acyl-sn-glycerol 3-phosphate. Acyl phosphate + sn-Glycerol 3-phosphate <=> 1-Acyl-sn-glycerol 3-phosphate + Orthophosphate (R12241, EC 2.3.1.275). Catalysed by acyl phosphate:glycerol-3-phosphate acyltransferase: SAK_1244.
  sn-Glycero-3-phosphoethanolamine => Ethanolamine + sn-Glycerol 3-phosphate. sn-Glycero-3-phosphoethanolamine + H2O <=> Ethanolamine + sn-Glycerol 3-phosphate (R01470, EC 3.1.4.46). Catalysed by glycerophosphoryl diester phosphodiesterase: SAK_1307.
  CDP-diacylglycerol => Phosphatidylglycerophosphate. CDP-diacylglycerol + sn-Glycerol 3-phosphate <=> CMP + Phosphatidylglycerophosphate (R01801, EC 2.7.8.5). Catalysed by CDP-diacylglycerol---glycerol-3-phosphate 3-phosphatidyltransferase: pgsA (SAK_2110).
  Phosphatidylglycerophosphate => Phosphatidylglycerol. Phosphatidylglycerophosphate + H2O <=> Phosphatidylglycerol + Orthophosphate (R02029, EC 3.1.3.27). Catalysed by phosphatidylglycerophosphatase: SAK_1677.
  Phosphatidylglycerol => Cardiolipin. 2 Phosphatidylglycerol <=> Cardiolipin + Glycerol (R07390, EC 2.7.8.-). Catalysed by cardiolipin synthase A/B: SAK_1143.
